Histidine metabolism in Enterococcus durans
Subsystem of KBase model GCF_001267865.1, a genome-scale metabolic model of Enterococcus durans. It holds 9 reactions and 1 gene.
The model file names no subsystems; reactions are grouped by the subsystem or pathway that their identifiers have in BiGG, VMH, KEGG or MetaCyc, so a group may be only a fragment of its pathway.

1. 1-(5-phospho-D-ribosyl)-ATP:diphosphate phospho-alpha-D-ribosyl-transferase, EC 2.4.2.17
   ATP + PRPP => PPi + H+ + Phosphoribosyl-ATP  (cytosol)
   KEGG R01071

2. Phosphoribosyl-ATP pyrophosphohydrolase, EC 3.6.1.31
   H2O + Phosphoribosyl-ATP => PPi + 2 H+ + Phosphoribosyl-AMP  (cytosol)
   KEGG R04035

3. 1-(5-phospho-D-ribosyl)-AMP 1,6-hydrolase, EC 3.5.4.19
   H2O + Phosphoribosyl-AMP => phosphoribosylformiminoaicar-phosphate  (cytosol)
   KEGG R04037

4. N-(5'-Phospho-D-ribosylformimino)-5-amino-1- (5''-phospho-D-ribosyl)-4-imidazolecarboxamide ketol-isomerase, EC 5.3.1.16
   H+ + phosphoribosylformiminoaicar-phosphate => phosphoribulosylformimino-AICAR-phosphate  (cytosol)
   KEGG R04640

5. Imidazole-glycerol-3-phosphate synthase, EC 2.4.2.-, 4.1.3.-, 4.3.2.10
   L-Glutamine + phosphoribulosylformimino-AICAR-phosphate => L-Glutamate + 2 H+ + D-erythro-imidazol-glycerol-phosphate + AICAR  (cytosol)
   KEGG R04558

6. 5-Amino-2-oxopentanoate:2-oxoglutarate aminotransferase, EC 2.6.1.9
   L-Glutamate + imidazole acetol-phosphate => 2-Oxoglutarate + L-histidinol-phosphate  (cytosol)
   KEGG R03243

7. L-Histidinol-phosphate phosphohydrolase, EC 3.1.3.15
   H2O + L-histidinol-phosphate => Phosphate + L-Histidinol  (cytosol)
   Genes: LIU_RS03380
   KEGG R03013

8. L-Histidinol:NAD+ oxidoreductase, EC 1.1.1.23
   H2O + 2 NAD + L-Histidinol => 2 NADH + 3 H+ + L-Histidine  (cytosol)
   KEGG R01158

9. D-erythro-1-(Imidazol-4-yl)glycerol 3-phosphate hydro-lyase, EC 4.2.1.19
   D-erythro-imidazol-glycerol-phosphate => H2O + imidazole acetol-phosphate  (cytosol)
   KEGG R03457